One subsystem of SyringaeB728a (uditakankananonononono/mega27-02-virtual-cell), a genome-scale metabolic model of an organism or community that the file does not name: 24 reactions and 30 genes.
The model file names no subsystems; reactions are grouped by the subsystem or pathway that their identifiers have in BiGG, VMH, KEGG or MetaCyc, so a group may be only a fragment of its pathway.

- L-Aspartate + GTP + IMP → N6-(1,2-Dicarboxyethyl)-AMP + GDP + 2 H+ + Phosphate in the cytosol. Adenylosuccinate synthase (EC 6.3.4.4), encoded by Psyr_0577.
- N6-(1,2-Dicarboxyethyl)-AMP ⇌ AMP + Fumarate in the cytosol. Adenylsuccinate lyase (EC 4.3.2.2), encoded by Psyr_3192.
- (S)-2-[5-Amino-1-(5-phospho-D-ribosyl)imidazole-4-carboxamido]succinate ⇌ 5-Amino-1-(5-Phospho-D-ribosyl)imidazole-4-carboxamide + Fumarate in the cytosol. Adenylosuccinate lyase (EC 4.3.2.2), encoded by Psyr_3192.
- 10-Formyltetrahydrofolate + 5-Amino-1-(5-Phospho-D-ribosyl)imidazole-4-carboxamide ⇌ 5-Formamido-1-(5-phospho-D-ribosyl)imidazole-4-carboxamide + 5,6,7,8-Tetrahydrofolate in the cytosol. Phosphoribosylaminoimidazolecarboxamide formyltransferase (EC 2.1.2.3), encoded by Psyr_4406.
- H2O + IMP ⇌ 5-Formamido-1-(5-phospho-D-ribosyl)imidazole-4-carboxamide in the cytosol. IMP cyclohydrolase (EC 2.1.2.3, 3.5.4.10), encoded by Psyr_4406.
- 10-Formyltetrahydrofolate + N1-(5-Phospho-D-ribosyl)glycinamide ⇌ N2-Formyl-N1-(5-phospho-D-ribosyl)glycinamide + H+ + 5,6,7,8-Tetrahydrofolate in the cytosol. Phosphoribosylglycinamide formyltransferase (EC 2.1.2.2), encoded by Psyr_3690.
- ATP + N2-Formyl-N1-(5-phospho-D-ribosyl)glycinamide + L-Glutamine + H2O → ADP + 2-(Formamido)-N1-(5-phospho-D-ribosyl)acetamidine + L-Glutamate + 2 H+ + Phosphate in the cytosol. Phosphoribosylformylglycinamidine synthase (EC 6.3.5.3), encoded by Psyr_1269.
- ATP + 2-(Formamido)-N1-(5-phospho-D-ribosyl)acetamidine → ADP + 5-amino-1-(5-phospho-D-ribosyl)imidazole + H+ + Phosphate in the cytosol. Phosphoribosylaminoimidazole synthase (EC 6.3.3.1), encoded by Psyr_3689.
- 5-amino-1-(5-phospho-D-ribosyl)imidazole + ATP + Bicarbonate → 5-phosphoribosyl-5-carboxyaminoimidazole + ADP + H+ + Phosphate in the cytosol. Phosphoribosylaminoimidazole carboxylase (EC 6.3.4.18), encoded by Psyr_5047.
- 5-amino-1-(5-phospho-D-ribosyl)imidazole-4-carboxylate ⇌ 5-phosphoribosyl-5-carboxyaminoimidazole in the cytosol. Phosphoribosylaminoimidazole carboxylase (mutase rxn) (EC 5.4.99.18), encoded by Psyr_5048.
- (S)-Dihydroorotate + Fumarate → Orotate + Succinate in the cytosol. Fumarate dependent DHORD (EC 1.3.98.1), encoded by Psyr_2106.
- Orotidine 5'-phosphate + Diphosphate ⇌ Orotate + 5-Phospho-alpha-D-ribose 1-diphosphate in the cytosol. Orotate phosphoribosyltransferase (EC 2.4.2.10), encoded by Psyr_0216.
- L-Glutamine + H2O + 5-Phospho-alpha-D-ribose 1-diphosphate → L-Glutamate + Diphosphate + 5-Phospho-beta-D-ribosylamine in the cytosol. Glutamine phosphoribosyldiphosphate amidotransferase (EC 2.4.2.14), encoded by Psyr_1576 or Psyr_1668 or Psyr_2274.
- ATP + Glycine + 5-Phospho-beta-D-ribosylamine ⇌ ADP + N1-(5-Phospho-D-ribosyl)glycinamide + H+ + Phosphate in the cytosol. Phosphoribosylglycinamide synthase (EC 6.3.4.13), no gene assigned.
- ATP + Formate + N1-(5-Phospho-D-ribosyl)glycinamide → ADP + N2-Formyl-N1-(5-phospho-D-ribosyl)glycinamide + H+ + Phosphate in the cytosol. GAR transformylase-T (EC 2.1.2.-), encoded by Psyr_1277 or Psyr_2526.
- L-Aspartate + Carbamoyl phosphate → N-Carbamoyl-L-aspartate + H+ + Phosphate in the cytosol. Aspartate carbamoyltransferase (EC 2.1.3.2), encoded by Psyr_0481 and Psyr_0482.
- (S)-Dihydroorotate + H2O ⇌ N-Carbamoyl-L-aspartate + H+ in the cytosol. Dihydroorotase (EC 3.5.2.3), encoded by Psyr_2529 or Psyr_3894.
- ATP + L-Glutamine + H2O + UTP → ADP + CTP + L-Glutamate + 2 H+ + Phosphate in the cytosol. CTP synthase (glutamine) (EC 6.3.4.2), encoded by Psyr_1361 or Psyr_3240.
- (S)-Dihydroorotate + Ubiquinone-8 → Orotate + Ubiquinol-8 in the cytosol. Dihydoorotic acid dehydrogenase (quinone8), encoded by Psyr_2106.
- H2O + IMP + NAD+ → H+ + NADH + Xanthosine 5'-phosphate in the cytosol. IMP dehydrogenase (EC 1.1.1.205), encoded by Psyr_0238 or Psyr_1261 or Psyr_2360.
- ATP + L-Glutamine + H2O + Xanthosine 5'-phosphate → AMP + L-Glutamate + GMP + 2 H+ + Diphosphate in the cytosol. GMP synthase (EC 6.3.5.2), encoded by Psyr_1262.
- H+ + Orotidine 5'-phosphate → CO2 + UMP in the cytosol. Orotidine-5'-phosphate decarboxylase (EC 4.1.1.23), encoded by Psyr_1836.
- 5-amino-1-(5-phospho-D-ribosyl)imidazole-4-carboxylate + L-Aspartate + ATP → (S)-2-[5-Amino-1-(5-phospho-D-ribosyl)imidazole-4-carboxamido]succinate + ADP + H+ + Phosphate in the cytosol. Phosphoribosylaminoimidazolesuccinocarboxamide synthase (EC 6.3.2.6), no gene assigned.
- Alpha-D-Ribose 5-phosphate + Uracil ⇌ H2O + Pseudouridine 5 phosphate in the cytosol. YUMP synthetase, encoded by Psyr_4178 or (Psyr_1639 and Psyr_3581 and Psyr_3981).

Genes: Psyr_3192, Psyr_0577, Psyr_4406, Psyr_5047, Psyr_5048, Psyr_0481, Psyr_0482, Psyr_1361, Psyr_3240, Psyr_2106, Psyr_2529, Psyr_3894, Psyr_3690, Psyr_1277, Psyr_2526, Psyr_1576, Psyr_1668, Psyr_2274, Psyr_1262, Psyr_0238, Psyr_1261, Psyr_2360, Psyr_1836, Psyr_0216, Psyr_3689, Psyr_1269, Psyr_4178, Psyr_1639, Psyr_3581, Psyr_3981

Subsystem: Purine and Pyrimidine Biosynthesis